Path2Models BMID000000140779: genome-scale metabolic model of Shewanella halifaxensis (strain HAW-EB4)
Generated automatically from KEGG and MetaCyc with the SuBliMinaL Toolbox for the Path2Models project (PMID 24180668). The file also holds 2109 placeholder transport steps without genes, one for each metabolite, which are not listed.

The model has 2165 reactions, 4156 metabolites and 1838 genes. Metabolites by compartment: intracellular 2062, extracellular 2061, biomass 33.
The model assigns no subsystems; reactions are grouped by the KEGG pathway of their KEGG reaction, so a group may be only a fragment of its pathway. Arrows are two-way because the pipeline did not curate directions.

Subsystems (reactions, genes):
- Reactions with no subsystem: 864, 720
- Purine metabolism: 102, 150
- Pyrimidine metabolism: 84, 96
- Arginine and proline metabolism: 69, 114
- Cysteine and methionine metabolism: 45, 50
- Porphyrin and chlorophyll metabolism: 45, 61
- Pyruvate metabolism: 42, 89
- Glycine, serine and threonine metabolism: 41, 60
- Glycolysis / Gluconeogenesis: 39, 71
- Valine, leucine and isoleucine degradation: 33, 41
- Fatty acid degradation: 33, 41
- Alanine, aspartate and glutamate metabolism: 33, 79
- Amino sugar and nucleotide sugar metabolism: 32, 40
- Ubiquinone and other terpenoid-quinone biosynthesis: 31, 37
- Phenylalanine, tyrosine and tryptophan biosynthesis: 31, 43
- Fatty acid biosynthesis: 30, 25
- Glyoxylate and dicarboxylate metabolism: 29, 84
- Methane metabolism: 28, 83
- Carbon fixation pathways in prokaryotes: 28, 106
- Butanoate metabolism: 28, 62
- Glycerophospholipid metabolism: 28, 37
- Folate biosynthesis: 27, 32
- Citrate cycle (TCA cycle): 26, 48
- One carbon pool by folate: 26, 24
- Nitrogen metabolism: 26, 59
- Fatty acid elongation: 25, 27
- Pentose phosphate pathway: 24, 37
- Propanoate metabolism: 24, 33
- Valine, leucine and isoleucine biosynthesis: 24, 29
- Vitamin B6 metabolism: 24, 18
- Pantothenate and CoA biosynthesis: 23, 41
- Phenylalanine metabolism: 23, 43
- Aminoacyl-tRNA biosynthesis: 23, 48
- Nicotinate and nicotinamide metabolism: 22, 32
- Carbon fixation in photosynthetic organisms: 21, 43
- Glutathione metabolism: 19, 36
- Histidine metabolism: 19, 31
- Galactose metabolism: 18, 13
- Lipopolysaccharide biosynthesis: 18, 27
- Terpenoid backbone biosynthesis: 16, 23
- Lysine biosynthesis: 16, 27
- Biotin metabolism: 16, 23
- Biosynthesis of unsaturated fatty acids: 15, 22
- Selenocompound metabolism: 15, 20
- Starch and sucrose metabolism: 14, 15
- Peptidoglycan biosynthesis: 14, 20
- Fructose and mannose metabolism: 13, 12
- Tryptophan metabolism: 13, 27
- Tyrosine metabolism: 13, 23
- Sulfur metabolism: 13, 23
- beta-Alanine metabolism: 13, 21
- Glycerolipid metabolism: 13, 19
- Riboflavin metabolism: 13, 26
- Cyanoamino acid metabolism: 12, 10
- Thiamine metabolism: 12, 11
- Benzoate degradation: 11, 38
- Steroid degradation: 11, 14
- Chlorocyclohexane and chlorobenzene degradation: 10, 4
- Styrene degradation: 9, 10
- Chloroalkane and chloroalkene degradation: 9, 8
- alpha-Linolenic acid metabolism: 8, 21
- Inositol phosphate metabolism: 7, 8
- Pentose and glucuronate interconversions: 7, 12
- Lysine degradation: 7, 22
- Taurine and hypotaurine metabolism: 7, 20
- D-Glutamine and D-glutamate metabolism: 7, 31
- Streptomycin biosynthesis: 7, 17
- Geraniol degradation: 6, 11
- Xylene degradation: 6, 13
- Phenylpropanoid biosynthesis: 6, 5
- C5-Branched dibasic acid metabolism: 5, 13
- Ether lipid metabolism: 5, 3
- Steroid hormone biosynthesis: 5, 3
- Ascorbate and aldarate metabolism: 4, 5
- Aminobenzoate degradation: 4, 19
- Glucosinolate biosynthesis: 4, 7
- Dioxin degradation: 4, 13
- Polyketide sugar unit biosynthesis: 4, 14
- Arachidonic acid metabolism: 4, 5
- Sphingolipid metabolism: 4, 3
- Toluene degradation: 4, 12
- Nitrotoluene degradation: 4, 4
- Lipoic acid metabolism: 4, 2
- Primary bile acid biosynthesis: 4, 5
- Synthesis and degradation of ketone bodies: 3, 7
- Penicillin and cephalosporin biosynthesis: 3, 5
- Caprolactam degradation: 3, 5
- Limonene and pinene degradation: 3, 5
- Retinol metabolism: 3, 4
- Novobiocin biosynthesis: 2, 7
- Isoquinoline alkaloid biosynthesis: 2, 5
- Tropane, piperidine and pyridine alkaloid biosynthesis: 2, 6
- Fluorobenzoate degradation: 2, 1
- D-Alanine metabolism: 2, 8
- Linoleic acid metabolism: 2, 3
- Naphthalene degradation: 2, 4
- Butirosin and neomycin biosynthesis: 2, 9
- Glycosphingolipid biosynthesis - ganglio series: 2, 1
- Glycosaminoglycan degradation: 2, 1
- Biosynthesis of 12-, 14- and 16-membered macrolides: 2, 0
- Biosynthesis of siderophore group nonribosomal peptides: 1, 2
- Atrazine degradation: 1, 6
- Benzoxazinoid biosynthesis: 1, 3
- Biosynthesis of vancomycin group antibiotics: 1, 2
- Tetracycline biosynthesis: 1, 1
- Aflatoxin biosynthesis: 1, 1
- Biosynthesis of type II polyketide products: 1, 6
- Zeatin biosynthesis: 1, 1
- Biosynthesis of ansamycins: 1, 1
- Phosphonate and phosphinate metabolism: 1, 1
- Ethylbenzene degradation: 1, 3
- Bisphenol degradation: 1, 1
- Brassinosteroid biosynthesis: 1, 1
- Drug metabolism - other enzymes: 1, 1

Biomass reaction BIOMASS_REACTION: glycine + L-tyrosine zwitterion + L-aspartate(1-) + L-lysinium(1+) + L-threonine zwitterion + L-isoleucine zwitterion + L-leucine zwitterion + L-valine zwitterion + L-argininium(1+) + L-asparagine zwitterion + glutamate(1-) + L-glutamine zwitterion + L-proline + L-histidine zwitterion + L-alanine zwitterion + L-serine + L-cysteine zwitterion + L-methionine zwitterion + L-phenylalanine + L-tryptophan zwitterion + AMP + GMP(3-) + CMP + UMP(2-) + dAMP + dGMP(2-) + dCMP(2-) + dTMP + glycogen + ATP => ADP + phosphate + biomass